AGORA2 Prevotella oralis HGA0225: Lysine metabolism
Organism: Prevotella oralis HGA0225
8 reactions and 8 genes.
Reactions are grouped by the subsystem they have in other AGORA2 strains.

reaction | equation | compartment | EC | gene rule | PMID
4-hydroxy-tetrahydrodipicolinate synthase | L-Aspartate 4-semialdehyde + Pyruvate ⇌ 4-hydroxy-tetrahydrodipicolinate + H2O + H+ | cytoplasm | - | 1203550.3.55.peg | -
4-hydroxy-tetrahydrodipicolinate reductase | 4-hydroxy-tetrahydrodipicolinate + H+ + NADH ⇌ H2O + NAD+ + 2,3,4,5-Tetrahydrodipicolinate | cytoplasm | - | 1203550.3.1673.peg | -
Lysine biosynthesis AAA pathway 2/AcetylCoA to Lysine | N2-Acetyl-L-aminoadipyl-delta-phosphate + NADPH → N2-Acetyl-L-aminoadipate semialdehyde + NADP+ + phosphate | cytoplasm | - | HMPREF1475_RS05890 or WP_004368769.1 | -
2,5-Diaminohexanoate:NADP+ oxidoreductase (deaminating) | 2,5-Diaminohexanoate + H2O + NADP+ ⇌ 2-Amino-5-oxohexanoate + H+ + NADPH + Ammonium | cytoplasm | - | WP_016665277.1 | -
2,5-Diaminohexanoate:NAD+ oxidoreductase (deaminating) | 2,5-Diaminohexanoate + H2O + NAD+ ⇌ 2-Amino-5-oxohexanoate + H+ + NADH + Ammonium | cytoplasm | - | WP_016665277.1 | -
diaminopimelate epimerase | LL-2,6-Diaminoheptanedioate ⇌ meso-2,6-Diaminoheptanedioate | cytoplasm | 5.1.1.7 | 1203550.3.939.peg | -
lysine decarboxylase | H+ + L-lysine → 1,5-Diaminopentane + CO2 | cytoplasm | 4.1.1.18 | WP_004369287.1 | -
N6-(L-1,3-Dicarboxypropyl)-L-lysine:NAD+ oxidoreductase | H2O + NAD+ + L-saccharopinate(1-) ⇌ L-allysine + L-glutamate + H+ + NADH | cytoplasm | - | WP_004368378.1 | -

Genes: 1203550.3.1673.peg, 1203550.3.55.peg, HMPREF1475_RS05890, WP_004368769.1, WP_016665277.1, 1203550.3.939.peg, WP_004369287.1, WP_004368378.1